32022.895 (emmamglass/PATHGENN): Drug metabolism - cytochrome P450
Organism: Campylobacter jejuni subsp. jejuni
3 reactions and 1 gene.
The model file names no subsystems; reactions are grouped by the subsystem or pathway that their identifiers have in BiGG, VMH, KEGG or MetaCyc, so a group may be only a fragment of its pathway.
The model names genes by KEGG entries, such as xyl:ET495_11770. These are probably homologs, not this organism's own genes.

reaction | equation | compartment | EC | gene rule | PMID
2-phenyl-1,3-propanediol monocarbamate:NAD+ oxidoreductase | 2-Phenyl-1,3-propanediol monocarbamate + NAD <=> 3-Carbamoyl-2-phenylpropionaldehyde + NADH + H+ | cytosol | 1.1.1.1 | xyl:ET495_11770 | -
4-hydroxy-5-phenyltetrahydro-1,3-oxazin-2-one:NAD+ oxidoreductase | 4-Hydroxy-5-phenyltetrahydro-1,3-oxazin-2-one + NAD => 5-Phenyl-1,3-oxazinane-2,4-dione + NADH + H+ | cytosol | 1.1.1.1 | xyl:ET495_11770 | -
alcophosphamide:NAD+ oxidoreductase | Aldophosphamide + NADH + H+ <=> Alcophosphamide + NAD | cytosol | 1.1.1.1 | xyl:ET495_11770 | -